BC04_20 (blhansen/GEM_method_review): Transport, Lysosomal
Organism: an organism or community that the file does not name
4 reactions.
The model file names no subsystems; reactions are grouped by the subsystem or pathway that their identifiers have in BiGG, VMH, KEGG or MetaCyc, so a group may be only a fragment of its pathway.

1. digalside hs intracellular transport (DIGALSIDEtl)
   Digalactosylceramide [cytoplasm] <-> Digalactosylceramide [lysosome]

2. galactocerebroside intracellular transport (GALSIDEtl)
   N-acyl-beta-D-galactosylsphingosine [cytoplasm] <-> N-acyl-beta-D-galactosylsphingosine [lysosome]

3. galactose efflux from lysosome (GALtly)
   D-galactose [lysosome] -> D-galactose [cytoplasm]

4. H2O transport, lysosomal (H2Otly)
   H2O [cytoplasm] <-> H2O [lysosome]